Biosynthesis of siderophore group nonribosomal peptides in Actinobacillus succinogenes (strain ATCC 55618 / 130Z)
Subsystem of Path2Models BMID000000140364, a genome-scale metabolic model of Actinobacillus succinogenes (strain ATCC 55618 / 130Z). It holds 1 reaction and 2 genes.
The model assigns no subsystems; reactions are grouped by the KEGG pathway of their KEGG reaction, so a group may be only a fragment of its pathway. Arrows are two-way because the pipeline did not curate directions.

- chorismate(2-) <=> isochorismate(2-) in the intracellular. chorismate hydroxymutase (EC 5.4.4.2, 5.4.99.6), encoded by Asuc_0784 or MetaCyc_GHDX_818_MONOMER.

Genes: Asuc_0784, MetaCyc_GHDX_818_MONOMER